One subsystem of Path2Models BMID000000140983, a genome-scale metabolic model of Escherichia coli (strain K12 / MC4100 / BW2952): 32 reactions and 54 genes.
The model assigns no subsystems; reactions are grouped by the KEGG pathway of their KEGG reaction, so a group may be only a fragment of its pathway. Arrows are two-way because the pipeline did not curate directions.

1. L-Phenylalanine:2-oxoglutarate aminotransferase, EC 2.6.1.1, 2.6.1.24, 2.6.1.42, 2.6.1.5, 2.6.1.57, 2.6.1.58, 2.6.1.60, 2.6.1.7, 2.6.1.9
   2-oxoglutarate + L-phenylalanine ⇌ keto-phenylpyruvate + L-glutamate  (intracellular)
   Genes: BWG_3767 or BWG_1812 or BWG_0780 or MetaCyc_GI18_814_MONOMER or MetaCyc_GI18_3929_MONOMER

2. D-phenylalanine:acceptor oxidoreductase (deaminating), EC 1.4.99.1
   H2O + D-phenylalanine zwitterion + an oxidized electron acceptor ⇌ NH4(+) + keto-phenylpyruvate + AH2  (intracellular)
   Genes: BWG_1014

3. Phenethylamine:oxygen oxidoreductase (deaminating), EC 1.4.3.21, 1.4.3.22, 1.4.3.4, 1.4.3.6
   H2O + dioxygen + phenylethylamine ⇌ NH4(+) + hydrogen peroxide + phenylacetaldehyde  (intracellular)
   Genes: BWG_1215 or MetaCyc_GI18_1258_MONOMER

4. L-phenylalanine:NAD+ oxidoreductase (deaminating), EC 1.4.1.20, 1.4.1.9
   H2O + NAD(+) + L-phenylalanine ⇌ H(+) + NADH(2-) + NH4(+) + keto-phenylpyruvate  (intracellular)
   Genes: BWG_0780 or BWG_1812 or BWG_3767

5. Phenylacetaldehyde:NAD+ oxidoreductase, EC 1.2.1.39, 1.2.1.5
   H2O + phenylacetaldehyde + NAD(+) ⇌ 2 H(+) + NADH(2-) + phenylacetate  (intracellular)
   Genes: BWG_1214 or MetaCyc_GI18_1257_MONOMER

6. trans-cinnamate,NADH:oxygen oxidoreductase (2,3-hydroxylating), EC 1.14.12.19
   H(+) + NADH(2-) + dioxygen + (2E)-3-phenylprop-2-enoate ⇌ (2E)-3-(cis-5,6-dihydroxycyclohexa-1,3-dien-1-yl)prop-2-enoate + NAD(+)  (intracellular)
   Genes: BWG_2302 or BWG_2303 or BWG_2304 or BWG_2306 or MetaCyc_GI18_2382_MONOMER

7. (2E)-3-(cis-5,6-dihydroxycyclohexa-1,3-dien-1-yl)prop-2-enoate:NAD+ oxidoreductase, EC 1.3.1.87
   H(+) + NADH(2-) + 2,3-dihydroxy-trans-cinnamate ⇌ (2E)-3-(cis-5,6-dihydroxycyclohexa-1,3-dien-1-yl)prop-2-enoate + NAD(+)  (intracellular)
   Genes: BWG_2305 or MetaCyc_GI18_2384_MONOMER

8. 3-(cis-5,6-dihydroxycyclohexa-1,3-dien-1-yl)propanoate:NAD+ oxidoreductase, EC 1.3.1.87
   H(+) + NADH(2-) + 3-(2,3-dihydroxyphenyl)propanoate ⇌ 3-(cis-5,6-dihydroxycyclohexa-1,3-dienyl)propanoate + NAD(+)  (intracellular)
   Genes: BWG_2305 or MetaCyc_GI18_2384_MONOMER

9. 3-phenylpropanoate,NADH:oxygen oxidoreductase (2,3-hydroxylating), EC 1.14.12.19
   H(+) + NADH(2-) + 3-phenylpropionate + dioxygen ⇌ 3-(cis-5,6-dihydroxycyclohexa-1,3-dienyl)propanoate + NAD(+)  (intracellular)
   Genes: BWG_2302 or BWG_2303 or BWG_2304 or BWG_2306 or MetaCyc_GI18_2382_MONOMER

10. (S)-3-hydroxyacyl-CoA:NAD+ oxidoreductase, EC 1.1.1.157, 1.1.1.35
   H(+) + NADH(2-) + 3-oxoadipyl-CoA(5-) ⇌ 3-hydroxyadipyl-CoA + NAD(+)  (intracellular)
   Genes: BWG_1224 or BWG_2113 or BWG_3522 or MetaCyc_GI18_1267_MONOMER

11. (3S)-3-hydroxyacyl-CoA hydro-lyase, EC 4.2.1.17
   H2O + 2,3-didehydroadipoyl-CoA ⇌ 3-hydroxyadipyl-CoA  (intracellular)
   Genes: BWG_1222 or BWG_2113 or BWG_3522

12. acetaldehyde:NAD+ oxidoreductase (CoA-acetylating), EC 1.2.1.10
   H(+) + NADH(2-) + acetyl-CoA(4-) ⇌ CoA + acetaldehyde + NAD(+)  (intracellular)
   Genes: BWG_0240 or BWG_1066 or BWG_2217 or MetaCyc_GI18_252_MONOMER or MetaCyc_GI18_1259_MONOMER or MetaCyc_GI18_1285_MONOMER or MetaCyc_GI18_3407_MONOMER

13. 4-hydroxy-2-oxopentanoate pyruvate-lyase (acetaldehyde-forming), EC 4.1.3.39
   pyruvate + acetaldehyde ⇌ 4-hydroxy-2-oxopentanoate  (intracellular)
   Genes: BWG_0241 or MetaCyc_GI18_253_MONOMER

14. R02601, EC 4.2.1.-, 4.2.1.80
   H2O + 2-Hydroxy-2,4-pentadienoate ⇌ 4-hydroxy-2-oxopentanoate  (intracellular)
   Genes: BWG_0239 or MetaCyc_GI18_251_MONOMER

15. Phenylethylalcohol:NAD+ oxidoreductase, EC 1.1.1.1, 1.1.1.90
   H(+) + NADH(2-) + phenylacetaldehyde ⇌ 2-phenylethanol + NAD(+)  (intracellular)
   Genes: MetaCyc_GI18_257_MONOMER or MetaCyc_GI18_1109_MONOMER or MetaCyc_GI18_1344_MONOMER or MetaCyc_GI18_2833_MONOMER or MetaCyc_GI18_3408_MONOMER

16. 3-(3-hydroxyphenyl)propanoate,NADH:oxygen oxidoreductase (2-hydroxylating), EC 1.14.13.127
   H2O + NAD(+) + 3-(2,3-dihydroxyphenyl)propanoate ⇌ H(+) + NADH(2-) + 3-(3-hydroxyphenyl)propanoate + dioxygen  (intracellular)

17. (2E)-3-(3-hydroxyphenyl)prop-2-enoate,NADH:oxygen oxidoreductase (2-hydroxylating), EC 1.14.13.127
   H(+) + NADH(2-) + 3-coumarate + dioxygen ⇌ 2,3-dihydroxy-trans-cinnamate + H2O + NAD(+)  (intracellular)

18. R06788, EC 1.13.11.16
   H(+) + 2-hydroxy-6-ketononatrienedioate ⇌ 2,3-dihydroxy-trans-cinnamate + dioxygen  (intracellular)

19. L-Phenylalanine:oxygen 2-oxidoreductase (decarboxylating), EC 1.11.1.21, 1.11.1.7
   dioxygen + L-phenylalanine ⇌ CO(2) + 2-phenylacetamide  (intracellular)
   Genes: BWG_3611

20. phenylpyruvate carboxy-lyase (phenylacetaldehyde-forming), EC 4.1.1.-, 4.1.1.43
   H(+) + keto-phenylpyruvate ⇌ CO(2) + phenylacetaldehyde  (intracellular)

21. Aldehyde:NADP+ oxidoreductase, EC 1.2.1.39, 1.2.1.5
   H2O + phenylacetaldehyde + NADP(+) ⇌ H(+) + H(+) + phenylacetate + NADPH  (intracellular)
   Genes: BWG_1214

22. Phenylacetate:CoA ligase, EC 6.2.1.-, 6.2.1.30
   diphosphate(3-) + AMP + phenylacetyl-CoA(4-) ⇌ CoA + ATP + phenylacetate  (intracellular)
   Genes: BWG_1227 or MetaCyc_GI18_1270_MONOMER

23. R09840, EC 3.1.2.-
   H2O + phenylacetyl-CoA(4-) ⇌ H(+) + CoA + phenylacetate  (intracellular)
   Genes: BWG_1225

24. phenylacetyl-CoA:oxygen oxidoreductase (1,2-epoxidizing), EC 1.14.13.149
   H2O + 2-(1,2-epoxy-1,2-dihydrophenyl)acetyl-CoA + NADP(+) ⇌ H(+) + dioxygen + phenylacetyl-CoA(4-) + NADPH  (intracellular)
   Genes: BWG_1217 or BWG_1218 or BWG_1219 or BWG_1220 or BWG_1221 or MetaCyc_GI18_1260_MONOMER

25. L-Phenylalanine:oxygen oxidoreductase (deaminating), EC 1.4.3.2
   H2O + dioxygen + L-phenylalanine ⇌ NH4(+) + keto-phenylpyruvate + hydrogen peroxide  (intracellular)
   Genes: BWG_0780 or BWG_1812 or BWG_3767

26. L-phenylalanine:pyruvate aminotransferase, EC 2.6.1.58
   pyruvate + L-phenylalanine ⇌ keto-phenylpyruvate + L-alanine zwitterion  (intracellular)
   Genes: BWG_0780 or BWG_1812 or BWG_3767

27. 2-(1,2-epoxy-1,2-dihydrophenyl)acetyl-CoA isomerase, EC 5.3.3.18
   oxepin-CoA ⇌ 2-(1,2-epoxy-1,2-dihydrophenyl)acetyl-CoA  (intracellular)
   Genes: BWG_1223 or MetaCyc_GI18_1266_MONOMER

28. 2-oxepin-2(3H)-ylideneacetyl-CoA hydrolyase, EC 3.7.1.16
   H2O + oxepin-CoA ⇌ 3-oxo-5,6-dehydrosuberyl-CoA semialdehyde  (intracellular)
   Genes: BWG_1216 or MetaCyc_GI18_1259_MONOMER

29. 3-oxo-5,6-dehydrosuberyl-CoA semialdehyde:NADP+ oxidoreductase, EC 1.17.1.7
   H2O + 3-oxo-5,6-dehydrosuberyl-CoA semialdehyde + NADP(+) ⇌ 2 H(+) + 3-oxo-5,6-dehydrosuberyl-CoA + NADPH  (intracellular)
   Genes: BWG_1216 or MetaCyc_GI18_1259_MONOMER

30. R09839
   CoA + 3-oxo-5,6-dehydrosuberyl-CoA ⇌ acetyl-CoA(4-) + 2,3-didehydroadipoyl-CoA  (intracellular)
   Genes: BWG_1223 or BWG_1226

31. Succinyl-CoA:acetyl-CoA C-acyltransferase, EC 2.3.1.-, 2.3.1.16, 2.3.1.174
   CoA + 3-oxoadipyl-CoA(5-) ⇌ acetyl-CoA(4-) + succinyl-CoA(5-)  (intracellular)
   Genes: BWG_1226 or BWG_2114 or BWG_3521

32. R06789, EC 3.7.1.-, 3.7.1.14
   H2O + 2-hydroxy-6-ketononatrienedioate ⇌ H(+) + fumarate(2-) + 2-Hydroxy-2,4-pentadienoate  (intracellular)

Genes: BWG_0241, MetaCyc_GI18_253_MONOMER, BWG_1227, MetaCyc_GI18_1270_MONOMER, BWG_0239, MetaCyc_GI18_251_MONOMER, BWG_1215, MetaCyc_GI18_1258_MONOMER, BWG_3767, BWG_1812, BWG_0780, MetaCyc_GI18_814_MONOMER, MetaCyc_GI18_3929_MONOMER, BWG_1014, BWG_1214, MetaCyc_GI18_1257_MONOMER, BWG_2302, BWG_2303, BWG_2304, BWG_2306, MetaCyc_GI18_2382_MONOMER, BWG_2305, MetaCyc_GI18_2384_MONOMER, BWG_3611, BWG_1217, BWG_1218, BWG_1219, BWG_1220, BWG_1221, MetaCyc_GI18_1260_MONOMER, BWG_1223, MetaCyc_GI18_1266_MONOMER, BWG_1216, MetaCyc_GI18_1259_MONOMER, BWG_1226, BWG_1222, BWG_2113, BWG_3522, BWG_1224, MetaCyc_GI18_1267_MONOMER, BWG_2114, BWG_3521, BWG_1225, BWG_0240, BWG_1066, BWG_2217, MetaCyc_GI18_252_MONOMER, MetaCyc_GI18_1285_MONOMER, MetaCyc_GI18_3407_MONOMER, MetaCyc_GI18_257_MONOMER, MetaCyc_GI18_1109_MONOMER, MetaCyc_GI18_1344_MONOMER, MetaCyc_GI18_2833_MONOMER, MetaCyc_GI18_3408_MONOMER

Subsystem: Phenylalanine metabolism